One subsystem of blankName (saracardoso/Metabolic_Models), a genome-scale metabolic model of Homo sapiens: 6 reactions and 7 genes.

reaction | equation | compartment | EC | gene rule | PMID
Lecithin Retinol Acyltransferase | PC-LD pool + retinol → 2-lysolecithin pool + retinyl-ester | cytosol | - | LRAT | 14596594, 1503811, 15474300 Closed in the default model.
Lecithin Retinol Acyltransferase (11-Cis) | 11-cis-retinol + PC-LD pool → 2-lysolecithin pool + retinyl-ester | cytosol | 1.14.14.1 | - | 1503811
Lecithin Retinol Acyltransferase (9-Cis) | 9-cis-retinol + PC-LD pool → 2-lysolecithin pool + Fatty Acid 9-Cis-Retinol | cytosol | 5.4.99.7 | - | 1503811 Closed in the default model.
Retinol Dehydrogenase (9-Cis, NADPH) | 9-cis-retinol + NADP+ → 9-cis-retinal + H+ + NADPH | cytosol | 1.1.1.105 | RDH11 or RDH8 or RDH12 or RDH13 or SDR16C5 or RDH14 | 12226107, 12372410, 12435598, 1503811, 15258582, 15322982 Closed in the default model.
RE1906C | 9-cis-retinal + H+ + NADPH + O2 → 4-OH-retinal + H2O + NADP+ | cytosol | 2.5.1.18 | - | 9647871 Closed in the default model.
RE1905C | 11-cis-retinal + H+ + NADPH + O2 → 4-OH-9-cis-retinal + H2O + NADP+ | cytosol | 2.5.1.18 | - | 9647871

Genes: LRAT, RDH11, RDH8, RDH12, RDH13, SDR16C5, RDH14

Subsystem: Vitamin A metabolism